One subsystem of KBase model GCF_001484065.1, a genome-scale metabolic model of Pannonibacter phragmitetus: 17 reactions and 26 genes.
The model file names no subsystems; reactions are grouped by the subsystem or pathway that their identifiers have in BiGG, VMH, KEGG or MetaCyc, so a group may be only a fragment of its pathway.

- NAD + Glycerate ⇌ NADH + H+ + Tartronate semialdehyde in the cytosol. (R)-Glycerate:NAD+ oxidoreductase (EC 1.1.1.60), encoded by APZ00_RS23405 and APZ00_RS12240.
- Hydroxypyruvate ⇌ Tartronate semialdehyde in the cytosol. hydroxypyruvate aldose-ketose-isomerase (EC 5.3.1.22), encoded by APZ00_RS12255.
- NADP + Glycerate ⇌ NADPH + H+ + Tartronate semialdehyde in the cytosol. (R)-Glycerate:NADP+ oxidoreductase (EC 1.1.1.60), encoded by APZ00_RS23405 and APZ00_RS12240.
- NADP + (R)-3-Hydroxybutanoyl-CoA ⇌ NADPH + H+ + Acetoacetyl-CoA in the cytosol. (R)-3-Hydroxybutanoyl-CoA:NADP+ oxidoreductase (EC 1.1.1.36), encoded by APZ00_RS07395.
- 2 H2O2 → 2 H2O + O2 in the cytosol. hydrogen-peroxide:hydrogen-peroxide oxidoreductase (EC 1.11.1.21, 1.11.1.6), encoded by APZ00_RS11335 and APZ00_RS23540.
- NAD + Tartrate ⇌ NADH + H+ + Oxaloglycolate in the cytosol. tartrate dehydrogenase (EC 1.1.1.93), encoded by APZ00_RS12475.
- NAD + meso-Tartrate ⇌ NADH + H+ + Oxaloglycolate in the cytosol. meso-Tartaric acid:NAD+ oxidoreductase (EC 1.1.1.93), encoded by APZ00_RS12475.
- 4-Hydroxy-2-oxoglutarate ⇌ Pyruvate + Glyoxalate in the cytosol. 4-hydroxy-2-oxoglutarate glyoxylate-lyase (pyruvate-forming) (EC 4.1.3.16, 4.1.3.42), encoded by APZ00_RS14760.
- NADP + Glycolate ⇌ NADPH + Glyoxalate + H+ in the cytosol. Glycolate:NADP+ oxidoreductase (EC 1.1.1.26, 1.1.1.79), encoded by APZ00_RS06500.
- NAD + Glycolate ⇌ NADH + Glyoxalate + H+ in the cytosol. Glycolate:NAD+ oxidoreductase (EC 1.1.1.26, 1.1.1.29, 1.1.99.14), encoded by APZ00_RS06500.
- H2O + NAD + Glyoxalate ⇌ NADH + 2 H+ + Oxalate in the cytosol. aldehyde dehydrogenase (glyoxylate, NAD), encoded by APZ00_RS24465 and APZ00_RS23545 and APZ00_RS25315 and APZ00_RS04915 and APZ00_RS17945 and APZ00_RS02060 and APZ00_RS12480 and APZ00_RS02165.
- Malyl-CoA ⇌ Acetyl-CoA + Glyoxalate in the cytosol. (3S)-3-carboxy-3-hydroxypropanoyl-CoA glyoxylate-lyase (acetyl-CoA-forming) (EC 4.1.3.24), encoded by APZ00_RS18415.
- H2O + 10-Formyltetrahydrofolate → Formate + H+ + Tetrahydrofolate in the cytosol. 10-Formyltetrahydrofolate amidohydrolase (EC 3.5.1.10), encoded by APZ00_RS21085 and APZ00_RS07340.
- NAD + Formate → NADH + CO2 in the cytosol. Formate:NAD+ oxidoreductase (EC 1.17.1.9, 1.2.1.2), encoded by APZ00_RS08425 or APZ00_RS17935 or APZ00_RS17185.
- H2O + 2-Phosphoglycolate → Phosphate + Glycolate in the cytosol. 2-Phosphoglycolate phosphohydrolase (EC 3.1.3.18), encoded by APZ00_RS22660 and APZ00_RS21310.
- O2 + Glycolate → H2O2 + Glyoxalate in the cytosol. Glycolate:oxygen 2-oxidoreductase (EC 1.1.3.15), encoded by APZ00_RS01560.
- H2O + NAD + Glycolaldehyde → NADH + 2 H+ + Glycolate in the cytosol. glycolaldehyde:NAD+ oxidoreductase (EC 1.2.1.21), no gene assigned.

Subsystem: Glyoxylate and dicarboxylate metabolism